Glutamate metabolism in Escherichia coli (genome 562.61704)
Subsystem of BiGGr 562_61704, a genome-scale metabolic model of Escherichia coli (genome 562.61704). It holds 4 reactions and 6 genes.
The model file names no subsystems; reactions are grouped by the subsystem or pathway that their identifiers have in BiGG, VMH, KEGG or MetaCyc, so a group may be only a fragment of its pathway.

1. glutaminase, EC 1.4.1.13, 1.4.7.1, 3.5.1.2
   L-glutamine + H2O -> L-glutamate(1-) + ammonium  (periplasm)
   Genes: DLCMBDNF_00873

2. Glutamate Decarboxylase, EC 4.1.1.15
   L-glutamate(1-) + hydron -> gamma-aminobutyric acid + CO2  (cytosol)
   Genes: DLCMBDNF_00256 or DLCMBDNF_02567

3. glutamate synthase (NADPH), EC 1.4.1.13
   2-oxoglutarate(2-) + L-glutamine + hydron + NADPH(4-) -> 2 L-glutamate(1-) + NADP(3-)  (cytosol)
   Genes: DLCMBDNF_00547 and DLCMBDNF_00548

4. glutamine synthetase, EC 6.3.1.2
   ATP(4-) + L-glutamate(1-) + ammonium -> ADP(3-) + L-glutamine + hydron + phosphate  (cytosol)
   Genes: DLCMBDNF_04731